One subsystem of Model Exported from COBRA Toolbox (emilpaulitz/PCM), a genome-scale metabolic model of an organism or community that the file does not name: 539 reactions and 60 genes (part 7 of 20).

reaction | equation | compartment | EC | gene rule | PMID
photosystem II | 2 H2O, water [chloroplast] + 4 H+, proton [chloroplast] + 4 Photon [chloroplast] + 2 Plastoquinone-9 [chloroplast] + 0.00585607 prot_G00237 [chloroplast] + 0.0043989 prot_G00266 [chloroplast] + 0.00847227 prot_G00352 [chloroplast] + 0.00851752 prot_G00360 [chloroplast] + 0.00411388 prot_G00580 [chloroplast] + 0.00354605 prot_G00643 [chloroplast] + 0.00334461 prot_G00708 [chloroplast] + 0.00747528 prot_G00957 [chloroplast] + 0.0106338 prot_G01275 [chloroplast] + 0.0118793 prot_G01579 [chloroplast] + 0.0033811 prot_G01591 [chloroplast] + 0.011988 prot_G01631 [chloroplast] + 0.0254697 prot_G01636 [chloroplast] + 0.00878283 prot_G01652 [chloroplast] + 0.00342562 prot_P56779 [chloroplast] + 0.00150243 prot_P56781 [chloroplast] + 0.0025454 prot_P56782 [chloroplast] + 0.00239724 prot_P56790 [chloroplast] + 0.00163125 prot_P60129 [chloroplast] + 0.00139477 prot_P61839 [chloroplast] + 0.00161446 prot_P62095 [chloroplast] + 0.00152104 prot_P62100 [chloroplast] + 0.00138054 prot_P62109 [chloroplast] + 0.00172321 prot_P62113 [chloroplast] → O2, oxygen [chloroplast] + 4 H+, proton [thylakoidLumen] + 2 Plastoquinol-9 [chloroplast] | several | 1.10.3.9 | ATTul_0_CG10090 and ATTul_0_CG10260 and ATTul_0_CG10500 and ATTul_0_CG10600 and ATTul_0_CG10850 and ATTul_0_1G15560 and ATTul_0_1G42870 and ATTul_0_1G60580 and ATTul_0_1G71310 and ATTul_0_2G14110 and ATTul_0_2G29660 and ATTul_0_3G30210 and ATTul_0_4G15100 and ATTul_0_5G64820 and AtCg00070 and AtCg00080 and AtCg00220 and AtCg00300 and AtCg00550 and AtCg00560 and AtCg00570 and AtCg00580 and AtCg00690 and AtCg00700 | -
photosystem II | 2 H2O, water [chloroplast] + 4 H+, proton [chloroplast] + 4 Photon [chloroplast] + 2 Plastoquinone-9 [chloroplast] + 0.00585607 prot_G00237 [chloroplast] + 0.0043989 prot_G00266 [chloroplast] + 0.00847227 prot_G00352 [chloroplast] + 0.00851752 prot_G00360 [chloroplast] + 0.00411388 prot_G00580 [chloroplast] + 0.00354605 prot_G00643 [chloroplast] + 0.00334461 prot_G00708 [chloroplast] + 0.00747528 prot_G00957 [chloroplast] + 0.0106338 prot_G01275 [chloroplast] + 0.0118793 prot_G01579 [chloroplast] + 0.0033811 prot_G01591 [chloroplast] + 0.011988 prot_G01631 [chloroplast] + 0.0115804 prot_G01647 [chloroplast] + 0.0170967 prot_G01665 [chloroplast] + 0.00342562 prot_P56779 [chloroplast] + 0.00150243 prot_P56781 [chloroplast] + 0.0025454 prot_P56782 [chloroplast] + 0.00239724 prot_P56790 [chloroplast] + 0.00163125 prot_P60129 [chloroplast] + 0.00139477 prot_P61839 [chloroplast] + 0.00161446 prot_P62095 [chloroplast] + 0.00152104 prot_P62100 [chloroplast] + 0.00138054 prot_P62109 [chloroplast] + 0.00172321 prot_P62113 [chloroplast] → O2, oxygen [chloroplast] + 4 H+, proton [thylakoidLumen] + 2 Plastoquinol-9 [chloroplast] | several | 1.10.3.9 | ATTul_0_CG10090 and ATTul_0_CG10100 and ATTul_0_CG10600 and ATTul_0_CG10660 and ATTul_0_CG10850 and ATTul_0_1G15560 and ATTul_0_1G42870 and ATTul_0_1G60580 and ATTul_0_1G71310 and ATTul_0_2G14110 and ATTul_0_2G29660 and ATTul_0_3G30210 and ATTul_0_4G15100 and ATTul_0_5G64820 and AtCg00070 and AtCg00080 and AtCg00220 and AtCg00300 and AtCg00550 and AtCg00560 and AtCg00570 and AtCg00580 and AtCg00690 and AtCg00700 | -
photosystem II | 2 H2O, water [chloroplast] + 4 H+, proton [chloroplast] + 4 Photon [chloroplast] + 2 Plastoquinone-9 [chloroplast] + 0.00585607 prot_G00237 [chloroplast] + 0.0043989 prot_G00266 [chloroplast] + 0.00847227 prot_G00352 [chloroplast] + 0.00851752 prot_G00360 [chloroplast] + 0.00411388 prot_G00580 [chloroplast] + 0.00354605 prot_G00643 [chloroplast] + 0.00334461 prot_G00708 [chloroplast] + 0.00747528 prot_G00957 [chloroplast] + 0.0106338 prot_G01275 [chloroplast] + 0.0118793 prot_G01579 [chloroplast] + 0.011988 prot_G01631 [chloroplast] + 0.0033811 prot_G01646 [chloroplast] + 0.0115804 prot_G01647 [chloroplast] + 0.0170967 prot_G01648 [chloroplast] + 0.00342562 prot_P56779 [chloroplast] + 0.00150243 prot_P56781 [chloroplast] + 0.0025454 prot_P56782 [chloroplast] + 0.00239724 prot_P56790 [chloroplast] + 0.00163125 prot_P60129 [chloroplast] + 0.00139477 prot_P61839 [chloroplast] + 0.00161446 prot_P62095 [chloroplast] + 0.00152104 prot_P62100 [chloroplast] + 0.00138054 prot_P62109 [chloroplast] + 0.00172321 prot_P62113 [chloroplast] → O2, oxygen [chloroplast] + 4 H+, proton [thylakoidLumen] + 2 Plastoquinol-9 [chloroplast] | several | 1.10.3.9 | ATTul_0_CG10090 and ATTul_0_CG10100 and ATTul_0_CG10590 and ATTul_0_CG10670 and ATTul_0_CG10850 and ATTul_0_1G15560 and ATTul_0_1G42870 and ATTul_0_1G60580 and ATTul_0_1G71310 and ATTul_0_2G14110 and ATTul_0_2G29660 and ATTul_0_3G30210 and ATTul_0_4G15100 and ATTul_0_5G64820 and AtCg00070 and AtCg00080 and AtCg00220 and AtCg00300 and AtCg00550 and AtCg00560 and AtCg00570 and AtCg00580 and AtCg00690 and AtCg00700 | -
photosystem II | 2 H2O, water [chloroplast] + 4 H+, proton [chloroplast] + 4 Photon [chloroplast] + 2 Plastoquinone-9 [chloroplast] + 0.00585607 prot_G00237 [chloroplast] + 0.0043989 prot_G00266 [chloroplast] + 0.00847227 prot_G00352 [chloroplast] + 0.00851752 prot_G00360 [chloroplast] + 0.00411388 prot_G00580 [chloroplast] + 0.00354605 prot_G00643 [chloroplast] + 0.00334461 prot_G00708 [chloroplast] + 0.00747528 prot_G00957 [chloroplast] + 0.0106338 prot_G01275 [chloroplast] + 0.0254697 prot_G01577 [chloroplast] + 0.0118793 prot_G01579 [chloroplast] + 0.011988 prot_G01631 [chloroplast] + 0.0033811 prot_G01646 [chloroplast] + 0.00878283 prot_G01652 [chloroplast] + 0.00342562 prot_P56779 [chloroplast] + 0.00150243 prot_P56781 [chloroplast] + 0.0025454 prot_P56782 [chloroplast] + 0.00239724 prot_P56790 [chloroplast] + 0.00163125 prot_P60129 [chloroplast] + 0.00139477 prot_P61839 [chloroplast] + 0.00161446 prot_P62095 [chloroplast] + 0.00152104 prot_P62100 [chloroplast] + 0.00138054 prot_P62109 [chloroplast] + 0.00172321 prot_P62113 [chloroplast] → O2, oxygen [chloroplast] + 4 H+, proton [thylakoidLumen] + 2 Plastoquinol-9 [chloroplast] | several | 1.10.3.9 | ATTul_0_CG10090 and ATTul_0_CG10180 and ATTul_0_CG10500 and ATTul_0_CG10670 and ATTul_0_CG10850 and ATTul_0_1G15560 and ATTul_0_1G42870 and ATTul_0_1G60580 and ATTul_0_1G71310 and ATTul_0_2G14110 and ATTul_0_2G29660 and ATTul_0_3G30210 and ATTul_0_4G15100 and ATTul_0_5G64820 and AtCg00070 and AtCg00080 and AtCg00220 and AtCg00300 and AtCg00550 and AtCg00560 and AtCg00570 and AtCg00580 and AtCg00690 and AtCg00700 | -
photosystem II | 2 H2O, water [chloroplast] + 4 H+, proton [chloroplast] + 4 Photon [chloroplast] + 2 Plastoquinone-9 [chloroplast] + 0.00585607 prot_G00237 [chloroplast] + 0.0043989 prot_G00266 [chloroplast] + 0.00847227 prot_G00352 [chloroplast] + 0.00851752 prot_G00360 [chloroplast] + 0.00411388 prot_G00580 [chloroplast] + 0.00354605 prot_G00643 [chloroplast] + 0.00334461 prot_G00708 [chloroplast] + 0.00747528 prot_G00957 [chloroplast] + 0.0106338 prot_G01275 [chloroplast] + 0.0118793 prot_G01579 [chloroplast] + 0.0033811 prot_G01591 [chloroplast] + 0.011988 prot_G01631 [chloroplast] + 0.0115804 prot_G01647 [chloroplast] + 0.0170967 prot_G01648 [chloroplast] + 0.00342562 prot_P56779 [chloroplast] + 0.00150243 prot_P56781 [chloroplast] + 0.0025454 prot_P56782 [chloroplast] + 0.00239724 prot_P56790 [chloroplast] + 0.00163125 prot_P60129 [chloroplast] + 0.00139477 prot_P61839 [chloroplast] + 0.00161446 prot_P62095 [chloroplast] + 0.00152104 prot_P62100 [chloroplast] + 0.00138054 prot_P62109 [chloroplast] + 0.00172321 prot_P62113 [chloroplast] → O2, oxygen [chloroplast] + 4 H+, proton [thylakoidLumen] + 2 Plastoquinol-9 [chloroplast] | several | 1.10.3.9 | ATTul_0_CG10090 and ATTul_0_CG10100 and ATTul_0_CG10590 and ATTul_0_CG10600 and ATTul_0_CG10850 and ATTul_0_1G15560 and ATTul_0_1G42870 and ATTul_0_1G60580 and ATTul_0_1G71310 and ATTul_0_2G14110 and ATTul_0_2G29660 and ATTul_0_3G30210 and ATTul_0_4G15100 and ATTul_0_5G64820 and AtCg00070 and AtCg00080 and AtCg00220 and AtCg00300 and AtCg00550 and AtCg00560 and AtCg00570 and AtCg00580 and AtCg00690 and AtCg00700 | -
photosystem II | 2 H2O, water [chloroplast] + 4 H+, proton [chloroplast] + 4 Photon [chloroplast] + 2 Plastoquinone-9 [chloroplast] + 0.00585607 prot_G00237 [chloroplast] + 0.0043989 prot_G00266 [chloroplast] + 0.00847227 prot_G00352 [chloroplast] + 0.00851752 prot_G00360 [chloroplast] + 0.00411388 prot_G00580 [chloroplast] + 0.00354605 prot_G00643 [chloroplast] + 0.00334461 prot_G00708 [chloroplast] + 0.00747528 prot_G00957 [chloroplast] + 0.0106338 prot_G01275 [chloroplast] + 0.0254697 prot_G01577 [chloroplast] + 0.0118793 prot_G01579 [chloroplast] + 0.0033811 prot_G01591 [chloroplast] + 0.011988 prot_G01631 [chloroplast] + 0.00878283 prot_G01652 [chloroplast] + 0.00342562 prot_P56779 [chloroplast] + 0.00150243 prot_P56781 [chloroplast] + 0.0025454 prot_P56782 [chloroplast] + 0.00239724 prot_P56790 [chloroplast] + 0.00163125 prot_P60129 [chloroplast] + 0.00139477 prot_P61839 [chloroplast] + 0.00161446 prot_P62095 [chloroplast] + 0.00152104 prot_P62100 [chloroplast] + 0.00138054 prot_P62109 [chloroplast] + 0.00172321 prot_P62113 [chloroplast] → O2, oxygen [chloroplast] + 4 H+, proton [thylakoidLumen] + 2 Plastoquinol-9 [chloroplast] | several | 1.10.3.9 | ATTul_0_CG10090 and ATTul_0_CG10180 and ATTul_0_CG10500 and ATTul_0_CG10600 and ATTul_0_CG10850 and ATTul_0_1G15560 and ATTul_0_1G42870 and ATTul_0_1G60580 and ATTul_0_1G71310 and ATTul_0_2G14110 and ATTul_0_2G29660 and ATTul_0_3G30210 and ATTul_0_4G15100 and ATTul_0_5G64820 and AtCg00070 and AtCg00080 and AtCg00220 and AtCg00300 and AtCg00550 and AtCg00560 and AtCg00570 and AtCg00580 and AtCg00690 and AtCg00700 | -
photosystem II | 2 H2O, water [chloroplast] + 4 H+, proton [chloroplast] + 4 Photon [chloroplast] + 2 Plastoquinone-9 [chloroplast] + 0.00585607 prot_G00237 [chloroplast] + 0.0043989 prot_G00266 [chloroplast] + 0.00847227 prot_G00352 [chloroplast] + 0.00851752 prot_G00360 [chloroplast] + 0.00411388 prot_G00580 [chloroplast] + 0.00354605 prot_G00643 [chloroplast] + 0.00334461 prot_G00708 [chloroplast] + 0.00747528 prot_G00957 [chloroplast] + 0.0106338 prot_G01275 [chloroplast] + 0.0118793 prot_G01579 [chloroplast] + 0.011988 prot_G01631 [chloroplast] + 0.0033811 prot_G01646 [chloroplast] + 0.0115804 prot_G01647 [chloroplast] + 0.00878283 prot_G01652 [chloroplast] + 0.00342562 prot_P56779 [chloroplast] + 0.00150243 prot_P56781 [chloroplast] + 0.0025454 prot_P56782 [chloroplast] + 0.00239724 prot_P56790 [chloroplast] + 0.00163125 prot_P60129 [chloroplast] + 0.00139477 prot_P61839 [chloroplast] + 0.00161446 prot_P62095 [chloroplast] + 0.00152104 prot_P62100 [chloroplast] + 0.00138054 prot_P62109 [chloroplast] + 0.00172321 prot_P62113 [chloroplast] → O2, oxygen [chloroplast] + 4 H+, proton [thylakoidLumen] + 2 Plastoquinol-9 [chloroplast] | several | 1.10.3.9 | ATTul_0_CG10090 and ATTul_0_CG10100 and ATTul_0_CG10500 and ATTul_0_CG10670 and ATTul_0_CG10850 and ATTul_0_1G15560 and ATTul_0_1G42870 and ATTul_0_1G60580 and ATTul_0_1G71310 and ATTul_0_2G14110 and ATTul_0_2G29660 and ATTul_0_3G30210 and ATTul_0_4G15100 and ATTul_0_5G64820 and AtCg00070 and AtCg00080 and AtCg00220 and AtCg00300 and AtCg00550 and AtCg00560 and AtCg00570 and AtCg00580 and AtCg00690 and AtCg00700 | -
photosystem II | 2 H2O, water [chloroplast] + 4 H+, proton [chloroplast] + 4 Photon [chloroplast] + 2 Plastoquinone-9 [chloroplast] + 0.00585607 prot_G00237 [chloroplast] + 0.0043989 prot_G00266 [chloroplast] + 0.00847227 prot_G00352 [chloroplast] + 0.00851752 prot_G00360 [chloroplast] + 0.00411388 prot_G00580 [chloroplast] + 0.00354605 prot_G00643 [chloroplast] + 0.00334461 prot_G00708 [chloroplast] + 0.00747528 prot_G00957 [chloroplast] + 0.0106338 prot_G01275 [chloroplast] + 0.0118793 prot_G01579 [chloroplast] + 0.0033811 prot_G01591 [chloroplast] + 0.011988 prot_G01631 [chloroplast] + 0.0115804 prot_G01647 [chloroplast] + 0.00878283 prot_G01652 [chloroplast] + 0.00342562 prot_P56779 [chloroplast] + 0.00150243 prot_P56781 [chloroplast] + 0.0025454 prot_P56782 [chloroplast] + 0.00239724 prot_P56790 [chloroplast] + 0.00163125 prot_P60129 [chloroplast] + 0.00139477 prot_P61839 [chloroplast] + 0.00161446 prot_P62095 [chloroplast] + 0.00152104 prot_P62100 [chloroplast] + 0.00138054 prot_P62109 [chloroplast] + 0.00172321 prot_P62113 [chloroplast] → O2, oxygen [chloroplast] + 4 H+, proton [thylakoidLumen] + 2 Plastoquinol-9 [chloroplast] | several | 1.10.3.9 | ATTul_0_CG10090 and ATTul_0_CG10100 and ATTul_0_CG10500 and ATTul_0_CG10600 and ATTul_0_CG10850 and ATTul_0_1G15560 and ATTul_0_1G42870 and ATTul_0_1G60580 and ATTul_0_1G71310 and ATTul_0_2G14110 and ATTul_0_2G29660 and ATTul_0_3G30210 and ATTul_0_4G15100 and ATTul_0_5G64820 and AtCg00070 and AtCg00080 and AtCg00220 and AtCg00300 and AtCg00550 and AtCg00560 and AtCg00570 and AtCg00580 and AtCg00690 and AtCg00700 | -
photosystem II | 2 H2O, water [chloroplast] + 4 H+, proton [chloroplast] + 4 Photon [chloroplast] + 2 Plastoquinone-9 [chloroplast] + 0.00585607 prot_G00237 [chloroplast] + 0.0043989 prot_G00266 [chloroplast] + 0.00847227 prot_G00352 [chloroplast] + 0.00851752 prot_G00360 [chloroplast] + 0.00411388 prot_G00580 [chloroplast] + 0.00354605 prot_G00643 [chloroplast] + 0.00334461 prot_G00708 [chloroplast] + 0.00747528 prot_G00957 [chloroplast] + 0.0106338 prot_G01275 [chloroplast] + 0.0254697 prot_G01604 [chloroplast] + 0.011988 prot_G01631 [chloroplast] + 0.0033811 prot_G01646 [chloroplast] + 0.0118793 prot_G01658 [chloroplast] + 0.0170967 prot_G01665 [chloroplast] + 0.00342562 prot_P56779 [chloroplast] + 0.00150243 prot_P56781 [chloroplast] + 0.0025454 prot_P56782 [chloroplast] + 0.00239724 prot_P56790 [chloroplast] + 0.00163125 prot_P60129 [chloroplast] + 0.00139477 prot_P61839 [chloroplast] + 0.00161446 prot_P62095 [chloroplast] + 0.00152104 prot_P62100 [chloroplast] + 0.00138054 prot_P62109 [chloroplast] + 0.00172321 prot_P62113 [chloroplast] → O2, oxygen [chloroplast] + 4 H+, proton [thylakoidLumen] + 2 Plastoquinol-9 [chloroplast] | several | 1.10.3.9 | ATTul_0_CG10040 and ATTul_0_CG10090 and ATTul_0_CG10360 and ATTul_0_CG10660 and ATTul_0_CG10670 and ATTul_0_1G15560 and ATTul_0_1G42870 and ATTul_0_1G60580 and ATTul_0_1G71310 and ATTul_0_2G14110 and ATTul_0_2G29660 and ATTul_0_3G30210 and ATTul_0_4G15100 and ATTul_0_5G64820 and AtCg00070 and AtCg00080 and AtCg00220 and AtCg00300 and AtCg00550 and AtCg00560 and AtCg00570 and AtCg00580 and AtCg00690 and AtCg00700 | -
photosystem II | 2 H2O, water [chloroplast] + 4 H+, proton [chloroplast] + 4 Photon [chloroplast] + 2 Plastoquinone-9 [chloroplast] + 0.00585607 prot_G00237 [chloroplast] + 0.0043989 prot_G00266 [chloroplast] + 0.00847227 prot_G00352 [chloroplast] + 0.00851752 prot_G00360 [chloroplast] + 0.00411388 prot_G00580 [chloroplast] + 0.00354605 prot_G00643 [chloroplast] + 0.00334461 prot_G00708 [chloroplast] + 0.00747528 prot_G00957 [chloroplast] + 0.0106338 prot_G01275 [chloroplast] + 0.0033811 prot_G01591 [chloroplast] + 0.0254697 prot_G01604 [chloroplast] + 0.011988 prot_G01631 [chloroplast] + 0.0118793 prot_G01658 [chloroplast] + 0.0170967 prot_G01665 [chloroplast] + 0.00342562 prot_P56779 [chloroplast] + 0.00150243 prot_P56781 [chloroplast] + 0.0025454 prot_P56782 [chloroplast] + 0.00239724 prot_P56790 [chloroplast] + 0.00163125 prot_P60129 [chloroplast] + 0.00139477 prot_P61839 [chloroplast] + 0.00161446 prot_P62095 [chloroplast] + 0.00152104 prot_P62100 [chloroplast] + 0.00138054 prot_P62109 [chloroplast] + 0.00172321 prot_P62113 [chloroplast] → O2, oxygen [chloroplast] + 4 H+, proton [thylakoidLumen] + 2 Plastoquinol-9 [chloroplast] | several | 1.10.3.9 | ATTul_0_CG10040 and ATTul_0_CG10090 and ATTul_0_CG10360 and ATTul_0_CG10600 and ATTul_0_CG10660 and ATTul_0_1G15560 and ATTul_0_1G42870 and ATTul_0_1G60580 and ATTul_0_1G71310 and ATTul_0_2G14110 and ATTul_0_2G29660 and ATTul_0_3G30210 and ATTul_0_4G15100 and ATTul_0_5G64820 and AtCg00070 and AtCg00080 and AtCg00220 and AtCg00300 and AtCg00550 and AtCg00560 and AtCg00570 and AtCg00580 and AtCg00690 and AtCg00700 | -
photosystem II | 2 H2O, water [chloroplast] + 4 H+, proton [chloroplast] + 4 Photon [chloroplast] + 2 Plastoquinone-9 [chloroplast] + 0.00585607 prot_G00237 [chloroplast] + 0.0043989 prot_G00266 [chloroplast] + 0.00847227 prot_G00352 [chloroplast] + 0.00840804 prot_G00479 [chloroplast] + 0.00411388 prot_G00580 [chloroplast] + 0.00354605 prot_G00643 [chloroplast] + 0.00334461 prot_G00708 [chloroplast] + 0.00721216 prot_G01189 [chloroplast] + 0.0106338 prot_G01275 [chloroplast] + 0.0118793 prot_G01579 [chloroplast] + 0.0033811 prot_G01591 [chloroplast] + 0.011988 prot_G01631 [chloroplast] + 0.0115804 prot_G01647 [chloroplast] + 0.0170967 prot_G01665 [chloroplast] + 0.00342562 prot_P56779 [chloroplast] + 0.00150243 prot_P56781 [chloroplast] + 0.0025454 prot_P56782 [chloroplast] + 0.00239724 prot_P56790 [chloroplast] + 0.00163125 prot_P60129 [chloroplast] + 0.00139477 prot_P61839 [chloroplast] + 0.00161446 prot_P62095 [chloroplast] + 0.00152104 prot_P62100 [chloroplast] + 0.00138054 prot_P62109 [chloroplast] + 0.00172321 prot_P62113 [chloroplast] → O2, oxygen [chloroplast] + 4 H+, proton [thylakoidLumen] + 2 Plastoquinol-9 [chloroplast] | several | 1.10.3.9 | ATTul_0_CG10090 and ATTul_0_CG10100 and ATTul_0_CG10600 and ATTul_0_CG10660 and ATTul_0_CG10850 and ATTul_0_1G42870 and ATTul_0_1G60580 and ATTul_0_1G71310 and ATTul_0_2G14110 and ATTul_0_2G29660 and ATTul_0_2G29840 and ATTul_0_3G30210 and ATTul_0_4G28750 and ATTul_0_5G64820 and AtCg00070 and AtCg00080 and AtCg00220 and AtCg00300 and AtCg00550 and AtCg00560 and AtCg00570 and AtCg00580 and AtCg00690 and AtCg00700 | -
photosystem II | 2 H2O, water [chloroplast] + 4 H+, proton [chloroplast] + 4 Photon [chloroplast] + 2 Plastoquinone-9 [chloroplast] + 0.00585607 prot_G00237 [chloroplast] + 0.0043989 prot_G00266 [chloroplast] + 0.00847227 prot_G00352 [chloroplast] + 0.00851752 prot_G00360 [chloroplast] + 0.00411388 prot_G00580 [chloroplast] + 0.00354605 prot_G00643 [chloroplast] + 0.00334461 prot_G00708 [chloroplast] + 0.00747528 prot_G00957 [chloroplast] + 0.0106338 prot_G01275 [chloroplast] + 0.0254697 prot_G01604 [chloroplast] + 0.011988 prot_G01631 [chloroplast] + 0.0033811 prot_G01646 [chloroplast] + 0.0170967 prot_G01648 [chloroplast] + 0.0118793 prot_G01658 [chloroplast] + 0.00342562 prot_P56779 [chloroplast] + 0.00150243 prot_P56781 [chloroplast] + 0.0025454 prot_P56782 [chloroplast] + 0.00239724 prot_P56790 [chloroplast] + 0.00163125 prot_P60129 [chloroplast] + 0.00139477 prot_P61839 [chloroplast] + 0.00161446 prot_P62095 [chloroplast] + 0.00152104 prot_P62100 [chloroplast] + 0.00138054 prot_P62109 [chloroplast] + 0.00172321 prot_P62113 [chloroplast] → O2, oxygen [chloroplast] + 4 H+, proton [thylakoidLumen] + 2 Plastoquinol-9 [chloroplast] | several | 1.10.3.9 | ATTul_0_CG10040 and ATTul_0_CG10090 and ATTul_0_CG10360 and ATTul_0_CG10590 and ATTul_0_CG10670 and ATTul_0_1G15560 and ATTul_0_1G42870 and ATTul_0_1G60580 and ATTul_0_1G71310 and ATTul_0_2G14110 and ATTul_0_2G29660 and ATTul_0_3G30210 and ATTul_0_4G15100 and ATTul_0_5G64820 and AtCg00070 and AtCg00080 and AtCg00220 and AtCg00300 and AtCg00550 and AtCg00560 and AtCg00570 and AtCg00580 and AtCg00690 and AtCg00700 | -
photosystem II | 2 H2O, water [chloroplast] + 4 H+, proton [chloroplast] + 4 Photon [chloroplast] + 2 Plastoquinone-9 [chloroplast] + 0.00585607 prot_G00237 [chloroplast] + 0.0043989 prot_G00266 [chloroplast] + 0.00847227 prot_G00352 [chloroplast] + 0.00851752 prot_G00360 [chloroplast] + 0.00411388 prot_G00580 [chloroplast] + 0.00354605 prot_G00643 [chloroplast] + 0.00334461 prot_G00708 [chloroplast] + 0.00747528 prot_G00957 [chloroplast] + 0.0106338 prot_G01275 [chloroplast] + 0.011988 prot_G01631 [chloroplast] + 0.0254697 prot_G01636 [chloroplast] + 0.0033811 prot_G01646 [chloroplast] + 0.0118793 prot_G01658 [chloroplast] + 0.0170967 prot_G01665 [chloroplast] + 0.00342562 prot_P56779 [chloroplast] + 0.00150243 prot_P56781 [chloroplast] + 0.0025454 prot_P56782 [chloroplast] + 0.00239724 prot_P56790 [chloroplast] + 0.00163125 prot_P60129 [chloroplast] + 0.00139477 prot_P61839 [chloroplast] + 0.00161446 prot_P62095 [chloroplast] + 0.00152104 prot_P62100 [chloroplast] + 0.00138054 prot_P62109 [chloroplast] + 0.00172321 prot_P62113 [chloroplast] → O2, oxygen [chloroplast] + 4 H+, proton [thylakoidLumen] + 2 Plastoquinol-9 [chloroplast] | several | 1.10.3.9 | ATTul_0_CG10040 and ATTul_0_CG10090 and ATTul_0_CG10260 and ATTul_0_CG10660 and ATTul_0_CG10670 and ATTul_0_1G15560 and ATTul_0_1G42870 and ATTul_0_1G60580 and ATTul_0_1G71310 and ATTul_0_2G14110 and ATTul_0_2G29660 and ATTul_0_3G30210 and ATTul_0_4G15100 and ATTul_0_5G64820 and AtCg00070 and AtCg00080 and AtCg00220 and AtCg00300 and AtCg00550 and AtCg00560 and AtCg00570 and AtCg00580 and AtCg00690 and AtCg00700 | -
photosystem II | 2 H2O, water [chloroplast] + 4 H+, proton [chloroplast] + 4 Photon [chloroplast] + 2 Plastoquinone-9 [chloroplast] + 0.00585607 prot_G00237 [chloroplast] + 0.0043989 prot_G00266 [chloroplast] + 0.00847227 prot_G00352 [chloroplast] + 0.00851752 prot_G00360 [chloroplast] + 0.00411388 prot_G00580 [chloroplast] + 0.00354605 prot_G00643 [chloroplast] + 0.00334461 prot_G00708 [chloroplast] + 0.00747528 prot_G00957 [chloroplast] + 0.0106338 prot_G01275 [chloroplast] + 0.0033811 prot_G01591 [chloroplast] + 0.0254697 prot_G01604 [chloroplast] + 0.011988 prot_G01631 [chloroplast] + 0.0170967 prot_G01648 [chloroplast] + 0.0118793 prot_G01658 [chloroplast] + 0.00342562 prot_P56779 [chloroplast] + 0.00150243 prot_P56781 [chloroplast] + 0.0025454 prot_P56782 [chloroplast] + 0.00239724 prot_P56790 [chloroplast] + 0.00163125 prot_P60129 [chloroplast] + 0.00139477 prot_P61839 [chloroplast] + 0.00161446 prot_P62095 [chloroplast] + 0.00152104 prot_P62100 [chloroplast] + 0.00138054 prot_P62109 [chloroplast] + 0.00172321 prot_P62113 [chloroplast] → O2, oxygen [chloroplast] + 4 H+, proton [thylakoidLumen] + 2 Plastoquinol-9 [chloroplast] | several | 1.10.3.9 | ATTul_0_CG10040 and ATTul_0_CG10090 and ATTul_0_CG10360 and ATTul_0_CG10590 and ATTul_0_CG10600 and ATTul_0_1G15560 and ATTul_0_1G42870 and ATTul_0_1G60580 and ATTul_0_1G71310 and ATTul_0_2G14110 and ATTul_0_2G29660 and ATTul_0_3G30210 and ATTul_0_4G15100 and ATTul_0_5G64820 and AtCg00070 and AtCg00080 and AtCg00220 and AtCg00300 and AtCg00550 and AtCg00560 and AtCg00570 and AtCg00580 and AtCg00690 and AtCg00700 | -
photosystem II | 2 H2O, water [chloroplast] + 4 H+, proton [chloroplast] + 4 Photon [chloroplast] + 2 Plastoquinone-9 [chloroplast] + 0.00585607 prot_G00237 [chloroplast] + 0.0043989 prot_G00266 [chloroplast] + 0.00847227 prot_G00352 [chloroplast] + 0.00851752 prot_G00360 [chloroplast] + 0.00411388 prot_G00580 [chloroplast] + 0.00354605 prot_G00643 [chloroplast] + 0.00334461 prot_G00708 [chloroplast] + 0.00747528 prot_G00957 [chloroplast] + 0.0106338 prot_G01275 [chloroplast] + 0.0254697 prot_G01604 [chloroplast] + 0.011988 prot_G01631 [chloroplast] + 0.0033811 prot_G01646 [chloroplast] + 0.00878283 prot_G01652 [chloroplast] + 0.0118793 prot_G01658 [chloroplast] + 0.00342562 prot_P56779 [chloroplast] + 0.00150243 prot_P56781 [chloroplast] + 0.0025454 prot_P56782 [chloroplast] + 0.00239724 prot_P56790 [chloroplast] + 0.00163125 prot_P60129 [chloroplast] + 0.00139477 prot_P61839 [chloroplast] + 0.00161446 prot_P62095 [chloroplast] + 0.00152104 prot_P62100 [chloroplast] + 0.00138054 prot_P62109 [chloroplast] + 0.00172321 prot_P62113 [chloroplast] → O2, oxygen [chloroplast] + 4 H+, proton [thylakoidLumen] + 2 Plastoquinol-9 [chloroplast] | several | 1.10.3.9 | ATTul_0_CG10040 and ATTul_0_CG10090 and ATTul_0_CG10360 and ATTul_0_CG10500 and ATTul_0_CG10670 and ATTul_0_1G15560 and ATTul_0_1G42870 and ATTul_0_1G60580 and ATTul_0_1G71310 and ATTul_0_2G14110 and ATTul_0_2G29660 and ATTul_0_3G30210 and ATTul_0_4G15100 and ATTul_0_5G64820 and AtCg00070 and AtCg00080 and AtCg00220 and AtCg00300 and AtCg00550 and AtCg00560 and AtCg00570 and AtCg00580 and AtCg00690 and AtCg00700 | -
photosystem II | 2 H2O, water [chloroplast] + 4 H+, proton [chloroplast] + 4 Photon [chloroplast] + 2 Plastoquinone-9 [chloroplast] + 0.00585607 prot_G00237 [chloroplast] + 0.0043989 prot_G00266 [chloroplast] + 0.00847227 prot_G00352 [chloroplast] + 0.00851752 prot_G00360 [chloroplast] + 0.00411388 prot_G00580 [chloroplast] + 0.00354605 prot_G00643 [chloroplast] + 0.00334461 prot_G00708 [chloroplast] + 0.00747528 prot_G00957 [chloroplast] + 0.0106338 prot_G01275 [chloroplast] + 0.0033811 prot_G01591 [chloroplast] + 0.011988 prot_G01631 [chloroplast] + 0.0254697 prot_G01636 [chloroplast] + 0.0118793 prot_G01658 [chloroplast] + 0.0170967 prot_G01665 [chloroplast] + 0.00342562 prot_P56779 [chloroplast] + 0.00150243 prot_P56781 [chloroplast] + 0.0025454 prot_P56782 [chloroplast] + 0.00239724 prot_P56790 [chloroplast] + 0.00163125 prot_P60129 [chloroplast] + 0.00139477 prot_P61839 [chloroplast] + 0.00161446 prot_P62095 [chloroplast] + 0.00152104 prot_P62100 [chloroplast] + 0.00138054 prot_P62109 [chloroplast] + 0.00172321 prot_P62113 [chloroplast] → O2, oxygen [chloroplast] + 4 H+, proton [thylakoidLumen] + 2 Plastoquinol-9 [chloroplast] | several | 1.10.3.9 | ATTul_0_CG10040 and ATTul_0_CG10090 and ATTul_0_CG10260 and ATTul_0_CG10600 and ATTul_0_CG10660 and ATTul_0_1G15560 and ATTul_0_1G42870 and ATTul_0_1G60580 and ATTul_0_1G71310 and ATTul_0_2G14110 and ATTul_0_2G29660 and ATTul_0_3G30210 and ATTul_0_4G15100 and ATTul_0_5G64820 and AtCg00070 and AtCg00080 and AtCg00220 and AtCg00300 and AtCg00550 and AtCg00560 and AtCg00570 and AtCg00580 and AtCg00690 and AtCg00700 | -
photosystem II | 2 H2O, water [chloroplast] + 4 H+, proton [chloroplast] + 4 Photon [chloroplast] + 2 Plastoquinone-9 [chloroplast] + 0.00585607 prot_G00237 [chloroplast] + 0.0043989 prot_G00266 [chloroplast] + 0.00847227 prot_G00352 [chloroplast] + 0.00851752 prot_G00360 [chloroplast] + 0.00411388 prot_G00580 [chloroplast] + 0.00354605 prot_G00643 [chloroplast] + 0.00334461 prot_G00708 [chloroplast] + 0.00747528 prot_G00957 [chloroplast] + 0.0106338 prot_G01275 [chloroplast] + 0.011988 prot_G01631 [chloroplast] + 0.0254697 prot_G01636 [chloroplast] + 0.0033811 prot_G01646 [chloroplast] + 0.0170967 prot_G01648 [chloroplast] + 0.0118793 prot_G01658 [chloroplast] + 0.00342562 prot_P56779 [chloroplast] + 0.00150243 prot_P56781 [chloroplast] + 0.0025454 prot_P56782 [chloroplast] + 0.00239724 prot_P56790 [chloroplast] + 0.00163125 prot_P60129 [chloroplast] + 0.00139477 prot_P61839 [chloroplast] + 0.00161446 prot_P62095 [chloroplast] + 0.00152104 prot_P62100 [chloroplast] + 0.00138054 prot_P62109 [chloroplast] + 0.00172321 prot_P62113 [chloroplast] → O2, oxygen [chloroplast] + 4 H+, proton [thylakoidLumen] + 2 Plastoquinol-9 [chloroplast] | several | 1.10.3.9 | ATTul_0_CG10040 and ATTul_0_CG10090 and ATTul_0_CG10260 and ATTul_0_CG10590 and ATTul_0_CG10670 and ATTul_0_1G15560 and ATTul_0_1G42870 and ATTul_0_1G60580 and ATTul_0_1G71310 and ATTul_0_2G14110 and ATTul_0_2G29660 and ATTul_0_3G30210 and ATTul_0_4G15100 and ATTul_0_5G64820 and AtCg00070 and AtCg00080 and AtCg00220 and AtCg00300 and AtCg00550 and AtCg00560 and AtCg00570 and AtCg00580 and AtCg00690 and AtCg00700 | -
photosystem II | 2 H2O, water [chloroplast] + 4 H+, proton [chloroplast] + 4 Photon [chloroplast] + 2 Plastoquinone-9 [chloroplast] + 0.00585607 prot_G00237 [chloroplast] + 0.0043989 prot_G00266 [chloroplast] + 0.00847227 prot_G00352 [chloroplast] + 0.00851752 prot_G00360 [chloroplast] + 0.00411388 prot_G00580 [chloroplast] + 0.00354605 prot_G00643 [chloroplast] + 0.00334461 prot_G00708 [chloroplast] + 0.00747528 prot_G00957 [chloroplast] + 0.0106338 prot_G01275 [chloroplast] + 0.0254697 prot_G01577 [chloroplast] + 0.011988 prot_G01631 [chloroplast] + 0.0033811 prot_G01646 [chloroplast] + 0.0118793 prot_G01658 [chloroplast] + 0.0170967 prot_G01665 [chloroplast] + 0.00342562 prot_P56779 [chloroplast] + 0.00150243 prot_P56781 [chloroplast] + 0.0025454 prot_P56782 [chloroplast] + 0.00239724 prot_P56790 [chloroplast] + 0.00163125 prot_P60129 [chloroplast] + 0.00139477 prot_P61839 [chloroplast] + 0.00161446 prot_P62095 [chloroplast] + 0.00152104 prot_P62100 [chloroplast] + 0.00138054 prot_P62109 [chloroplast] + 0.00172321 prot_P62113 [chloroplast] → O2, oxygen [chloroplast] + 4 H+, proton [thylakoidLumen] + 2 Plastoquinol-9 [chloroplast] | several | 1.10.3.9 | ATTul_0_CG10040 and ATTul_0_CG10090 and ATTul_0_CG10180 and ATTul_0_CG10660 and ATTul_0_CG10670 and ATTul_0_1G15560 and ATTul_0_1G42870 and ATTul_0_1G60580 and ATTul_0_1G71310 and ATTul_0_2G14110 and ATTul_0_2G29660 and ATTul_0_3G30210 and ATTul_0_4G15100 and ATTul_0_5G64820 and AtCg00070 and AtCg00080 and AtCg00220 and AtCg00300 and AtCg00550 and AtCg00560 and AtCg00570 and AtCg00580 and AtCg00690 and AtCg00700 | -
photosystem II | 2 H2O, water [chloroplast] + 4 H+, proton [chloroplast] + 4 Photon [chloroplast] + 2 Plastoquinone-9 [chloroplast] + 0.00585607 prot_G00237 [chloroplast] + 0.0043989 prot_G00266 [chloroplast] + 0.00847227 prot_G00352 [chloroplast] + 0.00851752 prot_G00360 [chloroplast] + 0.00411388 prot_G00580 [chloroplast] + 0.00354605 prot_G00643 [chloroplast] + 0.00334461 prot_G00708 [chloroplast] + 0.00747528 prot_G00957 [chloroplast] + 0.0106338 prot_G01275 [chloroplast] + 0.0033811 prot_G01591 [chloroplast] + 0.0254697 prot_G01604 [chloroplast] + 0.011988 prot_G01631 [chloroplast] + 0.00878283 prot_G01652 [chloroplast] + 0.0118793 prot_G01658 [chloroplast] + 0.00342562 prot_P56779 [chloroplast] + 0.00150243 prot_P56781 [chloroplast] + 0.0025454 prot_P56782 [chloroplast] + 0.00239724 prot_P56790 [chloroplast] + 0.00163125 prot_P60129 [chloroplast] + 0.00139477 prot_P61839 [chloroplast] + 0.00161446 prot_P62095 [chloroplast] + 0.00152104 prot_P62100 [chloroplast] + 0.00138054 prot_P62109 [chloroplast] + 0.00172321 prot_P62113 [chloroplast] → O2, oxygen [chloroplast] + 4 H+, proton [thylakoidLumen] + 2 Plastoquinol-9 [chloroplast] | several | 1.10.3.9 | ATTul_0_CG10040 and ATTul_0_CG10090 and ATTul_0_CG10360 and ATTul_0_CG10500 and ATTul_0_CG10600 and ATTul_0_1G15560 and ATTul_0_1G42870 and ATTul_0_1G60580 and ATTul_0_1G71310 and ATTul_0_2G14110 and ATTul_0_2G29660 and ATTul_0_3G30210 and ATTul_0_4G15100 and ATTul_0_5G64820 and AtCg00070 and AtCg00080 and AtCg00220 and AtCg00300 and AtCg00550 and AtCg00560 and AtCg00570 and AtCg00580 and AtCg00690 and AtCg00700 | -
photosystem II | 2 H2O, water [chloroplast] + 4 H+, proton [chloroplast] + 4 Photon [chloroplast] + 2 Plastoquinone-9 [chloroplast] + 0.00585607 prot_G00237 [chloroplast] + 0.0043989 prot_G00266 [chloroplast] + 0.00847227 prot_G00352 [chloroplast] + 0.00851752 prot_G00360 [chloroplast] + 0.00411388 prot_G00580 [chloroplast] + 0.00354605 prot_G00643 [chloroplast] + 0.00334461 prot_G00708 [chloroplast] + 0.00747528 prot_G00957 [chloroplast] + 0.0106338 prot_G01275 [chloroplast] + 0.0033811 prot_G01591 [chloroplast] + 0.011988 prot_G01631 [chloroplast] + 0.0254697 prot_G01636 [chloroplast] + 0.0170967 prot_G01648 [chloroplast] + 0.0118793 prot_G01658 [chloroplast] + 0.00342562 prot_P56779 [chloroplast] + 0.00150243 prot_P56781 [chloroplast] + 0.0025454 prot_P56782 [chloroplast] + 0.00239724 prot_P56790 [chloroplast] + 0.00163125 prot_P60129 [chloroplast] + 0.00139477 prot_P61839 [chloroplast] + 0.00161446 prot_P62095 [chloroplast] + 0.00152104 prot_P62100 [chloroplast] + 0.00138054 prot_P62109 [chloroplast] + 0.00172321 prot_P62113 [chloroplast] → O2, oxygen [chloroplast] + 4 H+, proton [thylakoidLumen] + 2 Plastoquinol-9 [chloroplast] | several | 1.10.3.9 | ATTul_0_CG10040 and ATTul_0_CG10090 and ATTul_0_CG10260 and ATTul_0_CG10590 and ATTul_0_CG10600 and ATTul_0_1G15560 and ATTul_0_1G42870 and ATTul_0_1G60580 and ATTul_0_1G71310 and ATTul_0_2G14110 and ATTul_0_2G29660 and ATTul_0_3G30210 and ATTul_0_4G15100 and ATTul_0_5G64820 and AtCg00070 and AtCg00080 and AtCg00220 and AtCg00300 and AtCg00550 and AtCg00560 and AtCg00570 and AtCg00580 and AtCg00690 and AtCg00700 | -
photosystem II | 2 H2O, water [chloroplast] + 4 H+, proton [chloroplast] + 4 Photon [chloroplast] + 2 Plastoquinone-9 [chloroplast] + 0.00585607 prot_G00237 [chloroplast] + 0.0043989 prot_G00266 [chloroplast] + 0.00847227 prot_G00352 [chloroplast] + 0.00851752 prot_G00360 [chloroplast] + 0.00411388 prot_G00580 [chloroplast] + 0.00354605 prot_G00643 [chloroplast] + 0.00334461 prot_G00708 [chloroplast] + 0.00747528 prot_G00957 [chloroplast] + 0.0106338 prot_G01275 [chloroplast] + 0.0254697 prot_G01577 [chloroplast] + 0.0033811 prot_G01591 [chloroplast] + 0.011988 prot_G01631 [chloroplast] + 0.0118793 prot_G01658 [chloroplast] + 0.0170967 prot_G01665 [chloroplast] + 0.00342562 prot_P56779 [chloroplast] + 0.00150243 prot_P56781 [chloroplast] + 0.0025454 prot_P56782 [chloroplast] + 0.00239724 prot_P56790 [chloroplast] + 0.00163125 prot_P60129 [chloroplast] + 0.00139477 prot_P61839 [chloroplast] + 0.00161446 prot_P62095 [chloroplast] + 0.00152104 prot_P62100 [chloroplast] + 0.00138054 prot_P62109 [chloroplast] + 0.00172321 prot_P62113 [chloroplast] → O2, oxygen [chloroplast] + 4 H+, proton [thylakoidLumen] + 2 Plastoquinol-9 [chloroplast] | several | 1.10.3.9 | ATTul_0_CG10040 and ATTul_0_CG10090 and ATTul_0_CG10180 and ATTul_0_CG10600 and ATTul_0_CG10660 and ATTul_0_1G15560 and ATTul_0_1G42870 and ATTul_0_1G60580 and ATTul_0_1G71310 and ATTul_0_2G14110 and ATTul_0_2G29660 and ATTul_0_3G30210 and ATTul_0_4G15100 and ATTul_0_5G64820 and AtCg00070 and AtCg00080 and AtCg00220 and AtCg00300 and AtCg00550 and AtCg00560 and AtCg00570 and AtCg00580 and AtCg00690 and AtCg00700 | -
photosystem II | 2 H2O, water [chloroplast] + 4 H+, proton [chloroplast] + 4 Photon [chloroplast] + 2 Plastoquinone-9 [chloroplast] + 0.00585607 prot_G00237 [chloroplast] + 0.0043989 prot_G00266 [chloroplast] + 0.00847227 prot_G00352 [chloroplast] + 0.00840804 prot_G00479 [chloroplast] + 0.00411388 prot_G00580 [chloroplast] + 0.00354605 prot_G00643 [chloroplast] + 0.00334461 prot_G00708 [chloroplast] + 0.00721216 prot_G01189 [chloroplast] + 0.0106338 prot_G01275 [chloroplast] + 0.0118793 prot_G01579 [chloroplast] + 0.011988 prot_G01631 [chloroplast] + 0.0033811 prot_G01646 [chloroplast] + 0.0115804 prot_G01647 [chloroplast] + 0.0170967 prot_G01648 [chloroplast] + 0.00342562 prot_P56779 [chloroplast] + 0.00150243 prot_P56781 [chloroplast] + 0.0025454 prot_P56782 [chloroplast] + 0.00239724 prot_P56790 [chloroplast] + 0.00163125 prot_P60129 [chloroplast] + 0.00139477 prot_P61839 [chloroplast] + 0.00161446 prot_P62095 [chloroplast] + 0.00152104 prot_P62100 [chloroplast] + 0.00138054 prot_P62109 [chloroplast] + 0.00172321 prot_P62113 [chloroplast] → O2, oxygen [chloroplast] + 4 H+, proton [thylakoidLumen] + 2 Plastoquinol-9 [chloroplast] | several | 1.10.3.9 | ATTul_0_CG10090 and ATTul_0_CG10100 and ATTul_0_CG10590 and ATTul_0_CG10670 and ATTul_0_CG10850 and ATTul_0_1G42870 and ATTul_0_1G60580 and ATTul_0_1G71310 and ATTul_0_2G14110 and ATTul_0_2G29660 and ATTul_0_2G29840 and ATTul_0_3G30210 and ATTul_0_4G28750 and ATTul_0_5G64820 and AtCg00070 and AtCg00080 and AtCg00220 and AtCg00300 and AtCg00550 and AtCg00560 and AtCg00570 and AtCg00580 and AtCg00690 and AtCg00700 | -
photosystem II | 2 H2O, water [chloroplast] + 4 H+, proton [chloroplast] + 4 Photon [chloroplast] + 2 Plastoquinone-9 [chloroplast] + 0.00585607 prot_G00237 [chloroplast] + 0.0043989 prot_G00266 [chloroplast] + 0.00847227 prot_G00352 [chloroplast] + 0.00851752 prot_G00360 [chloroplast] + 0.00411388 prot_G00580 [chloroplast] + 0.00354605 prot_G00643 [chloroplast] + 0.00334461 prot_G00708 [chloroplast] + 0.00747528 prot_G00957 [chloroplast] + 0.0106338 prot_G01275 [chloroplast] + 0.0254697 prot_G01577 [chloroplast] + 0.011988 prot_G01631 [chloroplast] + 0.0033811 prot_G01646 [chloroplast] + 0.0170967 prot_G01648 [chloroplast] + 0.0118793 prot_G01658 [chloroplast] + 0.00342562 prot_P56779 [chloroplast] + 0.00150243 prot_P56781 [chloroplast] + 0.0025454 prot_P56782 [chloroplast] + 0.00239724 prot_P56790 [chloroplast] + 0.00163125 prot_P60129 [chloroplast] + 0.00139477 prot_P61839 [chloroplast] + 0.00161446 prot_P62095 [chloroplast] + 0.00152104 prot_P62100 [chloroplast] + 0.00138054 prot_P62109 [chloroplast] + 0.00172321 prot_P62113 [chloroplast] → O2, oxygen [chloroplast] + 4 H+, proton [thylakoidLumen] + 2 Plastoquinol-9 [chloroplast] | several | 1.10.3.9 | ATTul_0_CG10040 and ATTul_0_CG10090 and ATTul_0_CG10180 and ATTul_0_CG10590 and ATTul_0_CG10670 and ATTul_0_1G15560 and ATTul_0_1G42870 and ATTul_0_1G60580 and ATTul_0_1G71310 and ATTul_0_2G14110 and ATTul_0_2G29660 and ATTul_0_3G30210 and ATTul_0_4G15100 and ATTul_0_5G64820 and AtCg00070 and AtCg00080 and AtCg00220 and AtCg00300 and AtCg00550 and AtCg00560 and AtCg00570 and AtCg00580 and AtCg00690 and AtCg00700 | -

Subsystem: Water-water cycle